phaeogem Ectocarpus sp2 MALE: genome-scale metabolic model of Ectocarpus
A metabolic network built with AuReMe; subsystems are MetaCyc pathways.

The model has 2811 reactions, 3323 metabolites and 5263 genes. Metabolites by compartment: cytosol 3271, extracellular 52.

Subsystems (reactions, genes):
- Reactions with no subsystem: 1085, 3559
- PWY-8279: 28, 31
- tetradecanoate biosynthesis (mitochondria): 25, 21
- palmitate biosynthesis II (type II fatty acid synthase): 24, 30
- hydroxylated fatty acid biosynthesis (plants): 22, 22
- tRNA charging: 21, 97
- Ac/N-end rule pathway: 21, 17
- ultra-long-chain fatty acid biosynthesis: 20, 18
- protein N-glycosylation initial phase (eukaryotic): 16, 39
- very long chain fatty acid biosynthesis II: 16, 18
- streptorubin B biosynthesis: 15, 20
- mycolate biosynthesis: 15, 29
- heterolactic fermentation: 14, 57
- purine nucleobases degradation II (anaerobic): 14, 21
- Arg/N-end rule pathway (eukaryotic): 14, 20
- 2-methyl-branched fatty acid beta-oxidation: 14, 20
- gluconeogenesis I: 12, 53
- Bifidobacterium shunt: 12, 47
- Calvin-Benson-Bassham cycle: 12, 40
- gluconeogenesis III: 12, 53
- octanoyl-[acyl-carrier protein] biosynthesis (mitochondria, yeast): 12, 20
- formaldehyde assimilation III (dihydroxyacetone cycle): 11, 40
- plasmalogen biosynthesis I (aerobic): 11, 28
- glycolysis III (from glucose): 11, 52
- glycolysis I (from glucose 6-phosphate): 11, 54
- mixed acid fermentation: 11, 59
- tRNA methylation (yeast): 11, 21
- folate transformations I: 10, 17
- Rubisco shunt: 10, 32
- glycolysis II (from fructose 6-phosphate): 10, 52
- C4 photosynthetic carbon assimilation cycle, PEPCK type: 10, 21
- superpathway of pyrimidine deoxyribonucleotides de novo biosynthesis (E. coli): 10, 48
- methylaspartate cycle: 10, 57
- docosahexaenoate biosynthesis III (6-desaturase, mammals): 10, 25
- (4Z,7Z,10Z,13Z,16Z)-docosapentaenoate biosynthesis (6-desaturase): 10, 19
- C4 photosynthetic carbon assimilation cycle, NAD-ME type: 9, 23
- phytosterol biosynthesis (plants): 9, 13
- L-arginine biosynthesis III (via N-acetyl-L-citrulline): 9, 26
- methylerythritol phosphate pathway II: 9, 13
- methylerythritol phosphate pathway I: 9, 13
- glycolysis IV (plant cytosol): 9, 39
- gluconeogenesis II (Methanobacterium thermoautotrophicum): 9, 39
- pyridoxal 5'-phosphate salvage II (plants): 9, 6
- folate transformations II: 9, 17
- L-arginine biosynthesis II (acetyl cycle): 9, 24
- flavin biosynthesis III (fungi): 9, 13
- flavin biosynthesis I (bacteria and plants): 9, 13
- 24-epi-campesterol, fucosterol, and clionasterol biosynthesis (diatoms): 8, 13
- inositol diphosphates biosynthesis: 8, 8
- TCA cycle III (animals): 8, 19
- N10-formyl-tetrahydrofolate biosynthesis: 8, 17
- (S)-lactate fermentation to propanoate, acetate and hydrogen: 8, 19
- L-citrulline biosynthesis: 8, 7
- pyrimidine deoxyribonucleotides de novo biosynthesis I: 8, 48
- phytate degradation II: 8, 3
- mevalonate pathway I: 7, 27
- isoprene biosynthesis II (engineered): 7, 27
- anaerobic energy metabolism (invertebrates, mitochondrial): 7, 25
- formaldehyde assimilation II (assimilatory RuMP Cycle): 7, 20
- TCA cycle II (plants and fungi): 7, 19
- TCA cycle I (prokaryotic): 7, 46
- Entner-Doudoroff pathway I: 7, 36
- superpathway of glucose and xylose degradation: 7, 33
- formaldehyde assimilation I (serine pathway): 7, 24
- 3-hydroxypropanoate/4-hydroxybutanate cycle: 7, 41
- adenosine nucleotides degradation I: 7, 20
- L-lysine biosynthesis VI: 7, 38
- L-lysine biosynthesis I: 7, 40
- reductive TCA cycle I: 7, 48
- L-histidine biosynthesis: 7, 7
- pyrimidine deoxyribonucleotides biosynthesis from CTP: 7, 39
- pyrimidine deoxyribonucleotides de novo biosynthesis III: 7, 45
- ceramide and sphingolipid recycling and degradation (yeast): 7, 28
- flavin biosynthesis II (archaea): 7, 12
- photorespiration: 7, 17
- pheomelanin biosynthesis: 7, 1
- palmitoleate biosynthesis I (from (5Z)-dodec-5-enoate): 7, 11
- protein ubiquitination: 7, 339
- oleate biosynthesis IV (anaerobic): 7, 2
- C20 prostanoid biosynthesis: 6, 19
- 1,3-propanediol biosynthesis (engineered): 6, 27
- cholesterol biosynthesis II (via 24,25-dihydrolanosterol): 6, 8
- cholesterol biosynthesis (plants, early side-chain reductase): 6, 11
- pentose phosphate pathway (non-oxidative branch) II: 6, 15
- heparan sulfate biosynthesis: 6, 17
- ABH and Lewis epitopes biosynthesis from type 1 precursor disaccharide: 6, 3
- 2-carboxy-1,4-naphthoquinol biosynthesis: 6, 7
- TCA cycle VIII (Chlamydia): 6, 19
- glycerol degradation to butanol: 6, 29
- glycolysis V (Pyrococcus): 6, 30
- tRNA processing: 6, 16
- anaerobic energy metabolism (invertebrates, cytosol): 6, 17
- reductive glycine pathway of autotrophic CO2 fixation: 6, 10
- L-isoleucine biosynthesis I (from threonine): 6, 12
- fatty acid beta-oxidation I: 6, 24
- L-Ndelta-acetylornithine biosynthesis: 6, 5
- L-lysine biosynthesis III: 6, 36
- L-lysine biosynthesis II: 6, 37
- L-glutamine biosynthesis III: 6, 40
- TCA cycle IV (2-oxoglutarate decarboxylase): 6, 45
- TCA cycle V (2-oxoglutarate synthase): 6, 45
- diacylglycerol and triacylglycerol biosynthesis: 6, 49
- ethylene biosynthesis III (microbes): 6, 15
- stachyose degradation: 6, 22
- tetrapyrrole biosynthesis I (from glutamate): 6, 18
- NAD de novo biosynthesis I (from aspartate): 6, 7
- NAD de novo biosynthesis IV (anaerobic): 6, 7
- thiamine salvage IV (yeast): 6, 6
- pyridoxal 5'-phosphate salvage I: 6, 5
- molybdopterin biosynthesis: 6, 11
- 8-oxo-(d)GTP detoxification II: 6, 7
- cholesterol biosynthesis (diatoms): 6, 11
- icosapentaenoate biosynthesis V (8-desaturase, lower eukaryotes): 6, 19
- arachidonate biosynthesis IV (8-detaturase, lower eukaryotes): 6, 20
- 3-phosphoinositide biosynthesis: 5, 52
- mevalonate pathway II (archaea): 5, 22
- mevalonate pathway IV (archaea): 5, 22
- phosphatidate biosynthesis (yeast): 5, 35
- procollagen hydroxylation and glycosylation: 5, 21
- jasmonic acid biosynthesis: 5, 11
- pentose phosphate pathway (non-oxidative branch): 5, 10
- choline biosynthesis I: 5, 8
- phosphatidylcholine biosynthesis II: 5, 6
- arsenic detoxification (mammals): 5, 0
- chorismate biosynthesis from 3-dehydroquinate: 5, 7
- 1D-myo-inositol hexakisphosphate biosynthesis II (mammalian): 5, 10
- 1D-myo-inositol hexakisphosphate biosynthesis I (from Ins(1,4,5)P3): 5, 3
- 1D-myo-inositol hexakisphosphate biosynthesis V (from Ins(1,3,4)P3): 5, 6
- Entner-Doudoroff pathway III (semi-phosphorylative): 5, 30
- 1-butanol autotrophic biosynthesis (engineered): 5, 27
- ethylene biosynthesis V (engineered): 5, 43
- sphingolipid biosynthesis (yeast): 5, 7
- sphingolipid biosynthesis (plants): 5, 11
- fatty acid elongation -- saturated: 5, 18
- L-valine degradation I: 5, 21
- 3-phosphoinositide degradation: 5, 32
- phospholipases: 5, 55
- vitamin E biosynthesis (tocopherols): 5, 9
- purine nucleobases degradation I (anaerobic): 5, 9
- 5-oxo-L-proline metabolism: 5, 10
- oleate beta-oxidation: 5, 14
- L-ornithine biosynthesis I: 5, 12
- fatty acid beta-oxidation VI (peroxisome): 5, 20
- fatty acid beta-oxidation II (peroxisome): 5, 20
- inosine-5'-phosphate biosynthesis I: 5, 9
- inosine-5'-phosphate biosynthesis II: 5, 9
- 5-aminoimidazole ribonucleotide biosynthesis I: 5, 18
- mitochondrial NADPH production (yeast): 5, 45
- glycogen degradation I: 5, 19
- urea cycle: 5, 11
- indole-3-acetate biosynthesis II: 5, 12
- UMP biosynthesis I: 5, 15
- 3-hydroxypropanoate cycle: 5, 28
- L-leucine degradation I: 5, 18
- type I lipoteichoic acid biosynthesis (S. aureus): 5, 35
- pyrimidine deoxyribonucleotides de novo biosynthesis IV: 5, 31
- partial TCA cycle (obligate autotrophs): 5, 39
- UTP and CTP dephosphorylation I: 5, 18
- L-methionine biosynthesis II (plants): 5, 10
- taurine biosynthesis I: 5, 5
- sucrose biosynthesis I (from photosynthesis): 5, 30
- folate polyglutamylation: 5, 15
- sucrose degradation II (sucrose synthase): 5, 17
- reductive TCA cycle II: 5, 16
- incomplete reductive TCA cycle: 5, 16
- ppGpp biosynthesis: 5, 27
- sucrose biosynthesis II: 5, 22
- glycogen degradation II: 5, 17
- UDP-N-acetyl-D-galactosamine biosynthesis II: 5, 18
- UDP-N-acetyl-D-glucosamine biosynthesis II: 5, 20
- starch biosynthesis: 5, 34
- heme degradation I: 5, 21
- hydrogen sulfide biosynthesis II (mammalian): 5, 7
- C4 photosynthetic carbon assimilation cycle, NADP-ME type: 5, 14
- pyridine nucleotide cycling (plants): 5, 13
- 4-amino-2-methyl-5-diphosphomethylpyrimidine biosynthesis II: 5, 7
- 3,8-divinyl-chlorophyllide a biosynthesis I (aerobic, light-dependent): 5, 14
- 3,8-divinyl-chlorophyllide a biosynthesis III (aerobic, light independent): 5, 15
- spermine and spermidine degradation II: 5, 2
- serotonin degradation: 5, 25
- 8-amino-7-oxononanoate biosynthesis I: 5, 6
- cholesterol biosynthesis (algae, late side-chain reductase): 5, 10
- spermine and spermidine degradation I: 5, 3
- starch degradation II: 5, 10
- docosahexaenoate biosynthesis I (lower eukaryotes): 5, 19
- anandamide biosynthesis I: 5, 74
- palmitoyl ethanolamide biosynthesis: 5, 61
- phytate degradation I: 5, 9
- ubiquinol-10 biosynthesis (eukaryotic): 5, 19
- D-myo-inositol (1,4,5)-trisphosphate biosynthesis: 4, 35
- L-isoleucine degradation I: 4, 13
- L-tryptophan degradation X (mammalian, via tryptamine): 4, 32
- mevalonate pathway III (archaea): 4, 20
- vitamin K-epoxide cycle: 4, 4
- aerobic respiration II (cytochrome c) (yeast): 4, 43
- aerobic respiration I (cytochrome c): 4, 55
- phycoerythrobilin biosynthesis I: 4, 5
- phycourobilin biosynthesis: 4, 5
- ascorbate recycling (cytosolic): 4, 6
- PWY1ZNC-1: 4, 9
- phosphopantothenate biosynthesis I: 4, 26
- (S)-reticuline biosynthesis I: 4, 12
- glycine betaine degradation I: 4, 8
- ubiquinol-9 biosynthesis (eukaryotic): 4, 18
- cis-vaccenate biosynthesis: 4, 11
- phosphatidylcholine acyl editing: 4, 34
- complex N-linked glycan biosynthesis (vertebrates): 4, 22
- gala-series glycosphingolipids biosynthesis: 4, 13
- 1D-myo-inositol hexakisphosphate biosynthesis IV (Dictyostelium): 4, 8
- L-selenocysteine biosynthesis II (archaea and eukaryotes): 4, 12
- photosynthetic 3-hydroxybutanoate biosynthesis (engineered): 4, 18
- PWY66-429: 4, 24
- phosphatidate metabolism, as a signaling molecule: 4, 43
- flavonoid di-C-glucosylation: 4, 9
- L-tyrosine degradation I: 4, 11
- NADH repair: 4, 5
- S-methyl-5-thio-alpha-D-ribose 1-phosphate degradation I: 4, 11
- superpathway of fermentation (Chlamydomonas reinhardtii): 4, 11
- L-valine biosynthesis: 4, 9
- L-isoleucine biosynthesis III: 4, 9
- L-isoleucine biosynthesis II: 4, 8
- L-glutamate degradation V (via hydroxyglutarate): 4, 16
- adenosine nucleotides degradation II: 4, 19
- inosine-5'-phosphate biosynthesis III: 4, 9
- superpathway of 5-aminoimidazole ribonucleotide biosynthesis: 4, 18
- 5-aminoimidazole ribonucleotide biosynthesis II: 4, 18
- D-galactose degradation I (Leloir pathway): 4, 23
- L-tryptophan biosynthesis: 4, 7
- L-arginine degradation VI (arginase 2 pathway): 4, 10
- L-arginine biosynthesis IV (archaebacteria): 4, 14
- L-arginine biosynthesis I (via L-ornithine): 4, 14
- UMP biosynthesis II: 4, 13
- UMP biosynthesis III: 4, 13
- glyoxylate assimilation: 4, 28
- biotin-carboxyl carrier protein assembly: 4, 24
- L-phenylalanine biosynthesis II: 4, 4
- reactive oxygen species degradation: 4, 37
- sphingosine and sphingosine-1-phosphate metabolism: 4, 28
- L-tyrosine biosynthesis II: 4, 18
- TCA cycle VII (acetate-producers): 4, 38
- TCA cycle VI (Helicobacter): 4, 38
- glyoxylate cycle: 4, 10
- homocysteine and cysteine interconversion: 4, 10
- L-methionine biosynthesis I: 4, 8
- pyrimidine deoxyribonucleotide phosphorylation: 4, 25
- coenzyme A biosynthesis I (prokaryotic): 4, 9
- coenzyme A biosynthesis II (eukaryotic): 4, 9
- diphthamide biosynthesis II (eukaryotes): 4, 11
- dTDP-L-rhamnose biosynthesis: 4, 9
- pyrimidine deoxyribonucleotides de novo biosynthesis II: 4, 44
- formaldehyde oxidation VII (THF pathway): 4, 6
- mannitol cycle: 4, 6
- superpathway of glyoxylate cycle and fatty acid degradation: 4, 13
- pyruvate fermentation to propanoate I: 4, 13
- L-ascorbate biosynthesis I (L-galactose pathway): 4, 15
- guanosine ribonucleotides de novo biosynthesis: 4, 29
- NAD/NADP-NADH/NADPH cytosolic interconversion (yeast): 4, 43
- L-proline biosynthesis I: 4, 8
- glutathione-mediated detoxification I: 4, 36
- glutathione-mediated detoxification II: 4, 60
- 6-hydroxymethyl-dihydropterin diphosphate biosynthesis I: 4, 5
- toxoflavin biosynthesis: 4, 8
- guanosine nucleotides degradation II: 4, 17
- 3,8-divinyl-chlorophyllide a biosynthesis II (anaerobic): 4, 12
- L-tryptophan degradation XI (mammalian, via kynurenine): 4, 10
- NAD(P)/NADPH interconversion: 4, 52
- NAD biosynthesis from 2-amino-3-carboxymuconate semialdehyde: 4, 5
- NAD salvage pathway I (PNC VI cycle): 4, 4
- thiamine formation from pyrithiamine and oxythiamine (yeast): 4, 4
- PWY-8187: 4, 9
- L-phenylalanine degradation IV (mammalian, via side chain): 4, 24
- glycogen biosynthesis III (from alpha-maltose 1-phosphate): 4, 16
- heme b biosynthesis I (aerobic): 4, 8
- noradrenaline and adrenaline degradation: 4, 2
- brassinolide biosynthesis II: 4, 1
- dicranin biosynthesis: 4, 4
- very long chain fatty acid biosynthesis I: 4, 18
- seleno-amino acid biosynthesis (plants): 4, 14
- NADH repair (prokaryotes): 4, 5
- icosapentaenoate biosynthesis III (8-desaturase, mammals): 4, 17
- juniperonate biosynthesis: 4, 17
- lipoate biosynthesis and incorporation (yeast): 4, 13
- NADPH repair (eukaryotes): 4, 5
- NADPH repair (prokaryotes): 4, 5
- (9Z)-tricosene biosynthesis: 4, 14
- zymosterol biosynthesis: 4, 4
- phospholipid remodeling (phosphatidylethanolamine, yeast): 4, 66
- vitamin E biosynthesis (tocotrienols): 4, 4
- monoacylglycerol metabolism (yeast): 4, 30
- sterol:steryl ester interconversion (yeast): 4, 3
- sciadonate biosynthesis: 4, 18
- arachidonate biosynthesis V (8-detaturase, mammals): 4, 18
- dapdiamides biosynthesis: 4, 1
- stearate biosynthesis II (bacteria and plants): 4, 17
- stearate biosynthesis IV: 4, 17
- gondoate biosynthesis (anaerobic): 4, 19
- pentachlorophenol degradation: 4, 24
- 2-arachidonoylglycerol biosynthesis: 4, 12
- stearate biosynthesis I (animals and fungi): 4, 18
- phytol degradation: 4, 28
- CDP-diacylglycerol biosynthesis II: 3, 24
- propanoate fermentation to 2-methylbutanoate: 3, 10
- chitin degradation to ethanol: 3, 8
- glutathione-peroxide redox reactions: 3, 17
- cholesterol biosynthesis I: 3, 6
- photosynthesis light reactions: 3, 15
- NADPH to cytochrome c oxidase via plastocyanin: 3, 13
- 2-oxoisovalerate decarboxylation to isobutanoyl-CoA: 3, 21
- pentose phosphate pathway (partial): 3, 5
- glycine betaine degradation II (mammalian): 3, 6
- L-methionine salvage from L-homocysteine: 3, 6
- ubiquinol-9 biosynthesis (prokaryotic): 3, 17
- fatty acid biosynthesis initiation I: 3, 18
- complex N-linked glycan biosynthesis (plants): 3, 2
- protein O-mannosylation III (mammals, core M3): 3, 9
- biosynthesis of Lewis epitopes (H. pylori): 3, 3
- trans-lycopene biosynthesis II (oxygenic phototrophs and green sulfur bacteria): 3, 5
- L-phenylalanine degradation III: 3, 11
- D-myo-inositol (1,3,4)-trisphosphate biosynthesis: 3, 10
- D-myo-inositol (1,4,5,6)-tetrakisphosphate biosynthesis: 3, 4
- D-myo-inositol (3,4,5,6)-tetrakisphosphate biosynthesis: 3, 4
- 1D-myo-inositol hexakisphosphate biosynthesis III (Spirodela polyrrhiza): 3, 5
- phosphatidylethanolamine biosynthesis II: 3, 11
- type IV lipoteichoic acid biosynthesis (S. pneumoniae): 3, 9
- choline biosynthesis III: 3, 31
- phosphatidylcholine biosynthesis I: 3, 11
- UDP-alpha-D-glucuronate biosynthesis (from myo-inositol): 3, 3
- superpathway of phospholipid biosynthesis II (plants): 3, 6
- 2-oxoglutarate decarboxylation to succinyl-CoA: 3, 6
- Entner-Doudoroff pathway II (non-phosphorylative): 3, 10
- ceramide de novo biosynthesis: 3, 8
- ethylmalonyl-CoA pathway: 3, 10
- D-myo-inositol (1,4,5)-trisphosphate degradation: 3, 13
- chitin degradation II (Vibrio): 3, 5
- chitin degradation I (archaea): 3, 6
- L-asparagine degradation III (mammalian): 3, 7
- urate conversion to allantoin I: 3, 3
- naringenin biosynthesis (engineered): 3, 9
- flavonoid biosynthesis: 3, 9
- plastoquinol-9 biosynthesis I: 3, 8
- drosopterin and aurodrosopterin biosynthesis: 3, 5
- L-histidine degradation III: 3, 5
- gamma-glutamyl cycle: 3, 8
- pentose phosphate pathway (oxidative branch) I: 3, 13
- formaldehyde oxidation I: 3, 9
- ethanol degradation II: 3, 19
- ethanol degradation IV: 3, 16
- acetylene degradation: 3, 9
- ethanolamine utilization: 3, 9
- L-lysine fermentation to acetate and butanoate: 3, 11
- pyruvate fermentation to acetate II: 3, 6
- pyruvate fermentation to isobutanol (engineered): 3, 6
- L-isoleucine biosynthesis IV: 3, 7
- ketogenesis: 3, 13
- fatty acid beta-oxidation (peroxisome, yeast): 3, 12
- S-adenosyl-L-methionine cycle II: 3, 4
- glyphosate degradation III: 3, 12
- (aminomethyl)phosphonate degradation: 3, 12
- adenosine ribonucleotides de novo biosynthesis: 3, 30
- adenosine deoxyribonucleotides de novo biosynthesis II: 3, 25
- L-alanine degradation II (to D-lactate): 3, 5
- L-arginine degradation I (arginase pathway): 3, 5
- nitric oxide biosynthesis II (mammals): 3, 3
- 3-dehydroquinate biosynthesis II (archaea): 3, 7
- dipicolinate biosynthesis: 3, 9
- L-homoserine biosynthesis: 3, 11
- ectoine biosynthesis: 3, 7
- cardiolipin biosynthesis I: 3, 15
- CDP-diacylglycerol biosynthesis I: 3, 29
- chitin biosynthesis: 3, 14
- chondroitin sulfate biosynthesis: 3, 6
- L-tyrosine biosynthesis III: 3, 2
- L-tyrosine biosynthesis I: 3, 21
- L-phenylalanine biosynthesis I: 3, 7
- UTP and CTP de novo biosynthesis: 3, 28
- UTP and CTP dephosphorylation II: 3, 6
- taurine biosynthesis II: 3, 5
- pyrimidine ribonucleosides salvage I: 3, 15
- nucleoside and nucleotide degradation (archaea): 3, 17
- Fe(II) oxidation: 3, 53
- PWY-5386-1: 3, 13
- guanosine deoxyribonucleotides de novo biosynthesis II: 3, 25
- tetrahydrofolate biosynthesis: 3, 4
- dTMP de novo biosynthesis (mitochondrial): 3, 7
- diphthamide biosynthesis I (archaea): 3, 8
- pyridoxal 5'-phosphate biosynthesis I: 3, 7
- thiazole component of thiamine diphosphate biosynthesis I: 3, 8
- methyl ketone biosynthesis (engineered): 3, 14
- stellatic acid biosynthesis: 3, 28
- formate assimilation into 5,10-methylenetetrahydrofolate: 3, 5
- reductive acetyl coenzyme A pathway I (homoacetogenic bacteria): 3, 5
- all-trans-farnesol biosynthesis: 3, 29
- bisabolene biosynthesis (engineered): 3, 29
- sucrose degradation III (sucrose invertase): 3, 9
- D-sorbitol degradation I: 3, 7
- sucrose degradation IV (sucrose phosphorylase): 3, 11
- D-galactose detoxification: 3, 19
- glycine biosynthesis II: 3, 8
- glycine cleavage: 3, 8
- glucose and glucose-1-phosphate degradation: 3, 16
- L-ascorbate biosynthesis IV (animals, D-glucuronate pathway): 3, 5
- D-glucuronate degradation I: 3, 4
- PWY-8142: 3, 7
- PWY-8346: 3, 6
- L-ornithine biosynthesis II: 3, 2
- glycogen biosynthesis I (from ADP-D-Glucose): 3, 32
- glycogen biosynthesis II (from UDP-D-Glucose): 3, 5
- glycine betaine degradation III: 3, 7
- 6-hydroxymethyl-dihydropterin diphosphate biosynthesis IV (Plasmodium): 3, 4
- 6-hydroxymethyl-dihydropterin diphosphate biosynthesis III (Chlamydia): 3, 7
- guanosine nucleotides degradation III: 3, 14
- heme b biosynthesis II (oxygen-independent): 3, 5
- inosine 5'-phosphate degradation: 3, 15
- nicotine biosynthesis: 3, 4
- superpathway of nicotine biosynthesis: 3, 4
- UDP-N-acetyl-D-galactosamine biosynthesis III: 3, 8
- UDP-N-acetyl-D-glucosamine biosynthesis I: 3, 9
- leukotriene biosynthesis: 3, 3
- crotonyl-CoA/ethylmalonyl-CoA/hydroxybutyryl-CoA cycle (engineered): 3, 2
- GDP-mannose biosynthesis: 3, 8
- L-dopa and L-dopachrome biosynthesis: 3, 1
- myo-, chiro- and scyllo-inositol degradation: 3, 6
- CMP-N-acetylneuraminate biosynthesis II (bacteria): 3, 3
- NAD salvage pathway V (PNC V cycle): 3, 4
- NAD salvage pathway II (PNC IV cycle): 3, 3
- aerobic respiration III (alternative oxidase pathway): 3, 44
- peptidoglycan recycling I: 3, 7
- CMP-N-acetylneuraminate biosynthesis I (eukaryotes): 3, 2
- tetrapyrrole biosynthesis II (from glycine): 3, 5
- L-proline biosynthesis III: 3, 8
- coenzyme A biosynthesis III (archaea): 3, 9
- L-serine biosynthesis I: 3, 4
- cardiolipin biosynthesis III: 3, 14
- cardiolipin biosynthesis II: 3, 14
- phenylethanol biosynthesis: 3, 21
- succinate to cytochrome c oxidase via plastocyanin: 3, 11
- L-threonine degradation I: 3, 4
- heme b biosynthesis V (aerobic): 3, 5
- allantoin degradation IV (anaerobic): 3, 1
- melatonin degradation I: 3, 12
- methylhalides biosynthesis (plants): 3, 23
- 8-oxo-(d)GTP detoxification I: 3, 4
- caffeine degradation III (bacteria, via demethylation): 3, 4
- dermatan sulfate biosynthesis: 3, 3
- assimilatory sulfate reduction III: 3, 10
- xyloglucan degradation II (exoglucanase): 3, 4
- L-ascorbate degradation III: 3, 3
- fatty acid salvage: 3, 8
- docosahexaenoate biosynthesis IV (4-desaturase, mammals): 3, 10
- ergosterol biosynthesis II: 3, 5
- L-proline degradation I: 3, 3
- phospholipid remodeling (phosphatidylcholine, yeast): 3, 26
- triacylglycerol degradation: 3, 38
- (4Z,7Z,10Z,13Z,16Z)-docosa-4,7,10,13,16-pentaenoate biosynthesis II (4-desaturase): 3, 10
- sulfide oxidation IV (metazoa): 3, 8
- phospholipid desaturation: 3, 1
- heme b biosynthesis IV (Gram-positive bacteria): 3, 34
- protein S-nitrosylation and denitrosylation: 3, 1
- (5Z)-dodecenoate biosynthesis II: 3, 3
- anandamide biosynthesis II: 3, 37
- succinate to chytochrome c oxidase via cytochrome c6: 3, 10
- guanosine nucleotides degradation I: 3, 15
- 9-lipoxygenase and 9-allene oxide synthase pathway: 3, 2
- betaxanthin biosynthesis: 3, 8
- sucrose degradation V (sucrose alpha-glucosidase): 3, 14
- ubiquinol-10 biosynthesis (prokaryotic): 3, 17
- (5Z)-dodecenoate biosynthesis I: 3, 2
- pyruvate decarboxylation to acetyl CoA: 3, 12
- L-tyrosine degradation III: 3, 7
- dopamine degradation: 3, 4
- CDP-diacylglycerol biosynthesis III: 2, 19
- glycerol-3-phosphate shuttle: 2, 9
- L-carnitine biosynthesis: 2, 4
- Spodoptera littoralis pheromone biosynthesis: 2, 1
- phytochromobilin biosynthesis: 2, 2
- assimilatory sulfate reduction I: 2, 4
- ascorbate glutathione cycle: 2, 3
- phosphopantothenate biosynthesis III (archaebacteria): 2, 6
- L-leucine biosynthesis: 2, 5
- 2-methylcitrate cycle II: 2, 3
- 2-methylcitrate cycle I: 2, 3
- alkylnitronates degradation: 2, 4
- ubiquinol-8 biosynthesis (prokaryotic): 2, 3
- ubiquinol-8 biosynthesis (eukaryotic): 2, 3
- phosphatidylcholine biosynthesis IV: 2, 1
- cobalamin salvage (eukaryotic): 2, 2
- wax esters biosynthesis II: 2, 14
- protein O-mannosylation II (mammals, core M1 and core M2): 2, 7
- protein O-mannosylation I (yeast): 2, 7
- mucin core 1 and core 2 O-glycosylation: 2, 8
- glycosaminoglycan-protein linkage region biosynthesis: 2, 16
- terminal O-glycans residues modification (via type 2 precursor disaccharide): 2, 2
- galactolipid biosynthesis I: 2, 7
- plastoquinol-9 biosynthesis II: 2, 4
- tRNA splicing I: 2, 8
- cell-surface glycoconjugate-linked phosphocholine biosynthesis: 2, 8
- GDP-L-fucose biosynthesis II (from L-fucose): 2, 1
- poly(ribitol phosphate) wall teichoic acid biosynthesis I (B. subtilis): 2, 2
- poly(ribitol phosphate) wall teichoic acid biosynthesis II (S. aureus): 2, 2
- L-selenocysteine biosynthesis I (bacteria): 2, 9
- quinate degradation II: 2, 3
- 3-dehydroquinate biosynthesis I: 2, 8
- acetyl-CoA fermentation to butanoate: 2, 9
- superpathway of fatty acid biosynthesis initiation (E. coli): 2, 13
- fructose 2,6-bisphosphate biosynthesis: 2, 8
- D-myo-inositol-5-phosphate metabolism: 2, 19
- protein N-glycosylation processing phase (plants and animals): 2, 5
- chitin degradation III (Serratia): 2, 5
- urate conversion to allantoin II: 2, 2
- urate conversion to allantoin III: 2, 2
- 2-amino-3-carboxymuconate semialdehyde degradation to 2-hydroxypentadienoate: 2, 4
- 2-amino-3-carboxymuconate semialdehyde degradation to glutaryl-CoA: 2, 4
- xanthohumol biosynthesis: 2, 5
- rosmarinic acid biosynthesis I: 2, 5
- coumarins biosynthesis (engineered): 2, 1
- erythro-tetrahydrobiopterin biosynthesis I: 2, 3
- threo-tetrahydrobiopterin biosynthesis: 2, 3
- ethylene biosynthesis I (plants): 2, 2
- cob(II)yrinate a,c-diamide biosynthesis I (early cobalt insertion): 2, 2
- S-methyl-5'-thioadenosine degradation I: 2, 4
- hopanoid biosynthesis (bacteria): 2, 3
- diploterol and cycloartenol biosynthesis: 2, 3
- superpathway of glycolysis and the Entner-Doudoroff pathway: 2, 7
- ethanol degradation III: 2, 13
- methanogenesis from acetate: 2, 3
- acetate and ATP formation from acetyl-CoA I: 2, 3
- pyruvate fermentation to acetate IV: 2, 3
- gallate degradation III (anaerobic): 2, 3
- 2-deoxy-D-ribose degradation II: 2, 9
- pyruvate fermentation to (S)-acetoin: 2, 3
- pyruvate fermentation to (R)-acetoin I: 2, 3
- 2-methylpropene degradation: 2, 13
- (R)- and (S)-3-hydroxybutanoate biosynthesis (engineered): 2, 13
- glutaryl-CoA degradation: 2, 13
- pyruvate fermentation to butanol I: 2, 13
- pyruvate fermentation to butanoate: 2, 13
- crotonate fermentation (to acetate and cyclohexane carboxylate): 2, 13
- methyl tert-butyl ether degradation: 2, 13
- pyruvate fermentation to butanol II (engineered): 2, 13
- pyruvate fermentation to hexanol (engineered): 2, 13
- L-cysteine biosynthesis I: 2, 8
- mycobactin biosynthesis: 2, 3
- purine ribonucleosides degradation: 2, 8
- L-methionine degradation I (to L-homocysteine): 2, 2
- sulfate activation for sulfonation: 2, 7
- adenosine deoxyribonucleotides de novo biosynthesis: 2, 25
- L-arginine degradation IV (arginine decarboxylase/agmatine deiminase pathway): 2, 2
- putrescine biosynthesis II: 2, 2
- PWY-8188: 2, 4
- trehalose degradation VI (periplasmic): 2, 8
- flavonoid biosynthesis (in equisetum): 2, 8
- putrescine biosynthesis III: 2, 8
- L-arginine degradation VII (arginase 3 pathway): 2, 3
- psilocybin biosynthesis: 2, 6
- L-tryptophan degradation VI (via tryptamine): 2, 10
- L-aspartate degradation II: 2, 9
- norspermidine biosynthesis: 2, 6
- platensimycin biosynthesis: 2, 6
- L-methionine biosynthesis IV: 2, 6
- spermidine biosynthesis II: 2, 6
- cremeomycin biosynthesis: 2, 6
- grixazone biosynthesis: 2, 6
- choline degradation I: 2, 2
- glycine betaine biosynthesis I (Gram-negative bacteria): 2, 2
- uracil degradation I (reductive): 2, 2
- L-isoleucine biosynthesis V: 2, 4
- superoxide radicals degradation: 2, 21
- CMP phosphorylation: 2, 22
- itaconate degradation: 2, 4
- L-cysteine biosynthesis III (from L-homocysteine): 2, 7
- pyrimidine ribonucleosides salvage III: 2, 2
- pyrimidine deoxyribonucleosides salvage: 2, 8
- pyrimidine deoxyribonucleosides degradation: 2, 6
- pyrimidine ribonucleosides degradation: 2, 6
- pyrimidine ribonucleosides salvage II: 2, 6
- purine deoxyribonucleosides salvage: 2, 21
- biotin biosynthesis from 8-amino-7-oxononanoate I: 2, 3
- guanosine deoxyribonucleotides de novo biosynthesis I: 2, 25
- siroheme biosynthesis: 2, 2
- dolichol and dolichyl phosphate biosynthesis: 2, 2
- dTDP-L-daunosamine biosynthesis: 2, 3
- dTDP-4-O-demethyl-beta-L-noviose biosynthesis: 2, 3
- thiazole component of thiamine diphosphate biosynthesis II: 2, 3
- enterobactin biosynthesis: 2, 3
- polyphosphate metabolism: 2, 2
- flavin biosynthesis IV (mammalian): 2, 4
- methyl phomopsenoate biosynthesis: 2, 11
- nitrate reduction II (assimilatory): 2, 4
- iron reduction and absorption: 2, 8
- trans, trans-farnesyl diphosphate biosynthesis: 2, 28
- lacto-series glycosphingolipids biosynthesis: 2, 3
- tetrahydrofolate salvage from 5,10-methenyltetrahydrofolate: 2, 9
- GDP-D-rhamnose biosynthesis: 2, 3
- GDP-6-deoxy-D-talose biosynthesis: 2, 3
- UDP-alpha-D-glucose biosynthesis I: 2, 10
- trehalose degradation II (cytosolic): 2, 10
- GDP-glucose biosynthesis: 2, 12
- trehalose degradation V: 2, 12
- sorbitol biosynthesis II: 2, 5
- chitin derivatives degradation: 2, 6
- L-glutamate degradation XI (reductive Stickland reaction): 2, 3
- ammonia assimilation cycle II: 2, 9
- ammonia assimilation cycle I: 2, 8
- glutaminyl-tRNAgln biosynthesis via transamidation: 2, 3
- ammonia assimilation cycle III: 2, 6
- glutathione biosynthesis: 2, 4
- GABA shunt: 2, 2
- creatine biosynthesis: 2, 2
- D-xylose degradation IV: 2, 2
- L-arabinose degradation IV: 2, 2
- glycolate and glyoxylate degradation II: 2, 2
- glycerophosphodiester degradation: 2, 38
- methylglyoxal degradation I: 2, 9
- mono-trans, poly-cis decaprenyl phosphate biosynthesis: 2, 29
- 6-hydroxymethyl-dihydropterin diphosphate biosynthesis II (Methanocaldococcus): 2, 1
- tetrahydromethanopterin biosynthesis: 2, 1
- tetrahydrofolate biosynthesis II: 2, 2
- L-methionine biosynthesis III: 2, 2
- S-adenosyl-L-methionine salvage I: 2, 3
- L-threonine biosynthesis: 2, 3
- ferrichrome A biosynthesis: 2, 4
- L-tryptophan degradation to 2-amino-3-carboxymuconate semialdehyde: 2, 10
- 3-hydroxy-4-methyl-anthranilate biosynthesis I: 2, 10
- 3-hydroxy-4-methyl-anthranilate biosynthesis II: 2, 10
- L-fucose degradation II: 2, 2
- gamma-hexachlorocyclohexane degradation: 2, 1
- traumatin and (Z)-3-hexen-1-yl acetate biosynthesis: 2, 5
- 1,5-anhydrofructose degradation: 2, 7
- beta-(1,4)-mannan degradation: 2, 6
- beta-1,4-D-mannosyl-N-acetyl-D-glucosamine degradation: 2, 6
- propanoyl CoA degradation I: 2, 9
- mRNA capping I: 2, 4
- phosphatidylinositol biosynthesis I (bacteria): 2, 21
- myo-inositol biosynthesis: 2, 9
- streptomycin biosynthesis: 2, 11
- myo-inositol degradation I: 2, 9
- NAD phosphorylation and transhydrogenation: 2, 8
- NAD phosphorylation and dephosphorylation: 2, 8
- nitrate reduction V (assimilatory): 2, 5
- hydroxymethylpyrimidine salvage: 2, 2
- L-citrulline degradation: 2, 1
- superpathway of ornithine degradation: 2, 6
- Methanobacterium thermoautotrophicum biosynthetic metabolism: 2, 3
- CO2 fixation into oxaloacetate (anaplerotic): 2, 7
- L-cysteine biosynthesis IX (Trichomonas vaginalis): 2, 3
- phosphatidylglycerol biosynthesis I (plastidic): 2, 13
- phosphatidylglycerol biosynthesis II (non-plastidic): 2, 13
- phosphatidylethanolamine biosynthesis I: 2, 4
- starch degradation V: 2, 10
- L-cysteine biosynthesis VII (from S-sulfo-L-cysteine): 2, 4
- beta-alanine biosynthesis II: 2, 3
- pseudouridine degradation: 2, 2
- 4-amino-2-methyl-5-diphosphomethylpyrimidine biosynthesis: 2, 3
- pyruvate fermentation to acetate V: 2, 5
- adenosylcobinamide-GDP biosynthesis from cobyrinate a,c-diamide: 2, 1
- glycerol-3-phosphate to fumarate electron transfer: 2, 8
- canavanine biosynthesis: 2, 2
- methylsalicylate degradation: 2, 4
- palmitoleate biosynthesis IV (fungi and animals): 2, 10
- 4-hydroxycoumarin and dicoumarol biosynthesis: 2, 4
- thymine degradation: 2, 2
- ceramide degradation: 2, 19
- farnesylcysteine salvage pathway: 2, 2
- arachidonate biosynthesis I (6-desaturase, lower eukaryotes): 2, 5
- cholesterol biosynthesis III (via desmosterol): 2, 4
- spermine and spermidine degradation III: 2, 2
- ganglio-series glycosphingolipids biosynthesis: 2, 2
- globo-series glycosphingolipids biosynthesis: 2, 2
- L-ascorbate degradation II (bacterial, aerobic): 2, 3
- thiamine diphosphate biosynthesis III (Staphylococcus): 2, 3
- long chain fatty acid ester synthesis (engineered): 2, 14
- lipoate biosynthesis and incorporation III (Bacillus): 2, 13